KBase model GCF_000218625.1: Glycerolipid metabolism
Organism: Flexistipes sinusarabici DSM 4947
3 reactions and 3 genes.
The model file names no subsystems; reactions are grouped by the subsystem or pathway that their identifiers have in BiGG, VMH, KEGG or MetaCyc, so a group may be only a fragment of its pathway.

reaction | equation | compartment | EC | gene rule | PMID
rxn00615_c0: ATP:glycerol 3-phosphotransferase | ATP + Glycerol <-> ADP + H+ + Glycerol-3-phosphate | cytosol | 2.7.1.30 | FLEXSI_RS08000 | -
rxn00763_c0: Glycerol:NAD+ oxidoreductase | NAD + Glycerol <-> NADH + H+ + D-Glyceraldehyde | cytosol | 1.1.1.-, 1.1.1.1, 1.1.1.21 | FLEXSI_RS10095 | -
rxn01286_c0: D-Glyceraldehyde:NAD+ oxidoreductase | H2O + NAD + D-Glyceraldehyde -> NADH + 2 H+ + Glycerate | cytosol | 1.2.1.3 | FLEXSI_RS06695 | -

Genes: FLEXSI_RS08000, FLEXSI_RS10095, FLEXSI_RS06695